Carbon metabolism - Pleuronectes platessa (European plaice)
KEGG pathway pplt01200
Organism: Pleuronectes platessa (European plaice) (Eukaryotes > Animals > Fishes > other Teleostei)
Derived from the reference map by orthology, which does not show that the pathway is active here.
Class: Pathway map

Pentose phosphate pathway (Pentose phosphate cycle) (module M00004, complete in this genome):
1. beta-D-Glucose 6-phosphate => D-Glucono-1,5-lactone 6-phosphate. beta-D-Glucose 6-phosphate + NADP+ <=> D-Glucono-1,5-lactone 6-phosphate + NADPH + H+ (R02736, EC 1.1.1.363, 1.1.1.49). Catalysed by glucose-6-phosphate 1-dehydrogenase: 128442212, 128442934; hexose-6-phosphate dehydrogenase: h6pd (128461668). Alternatively: beta-D-Glucose 6-phosphate + NAD+ <=> D-Glucono-1,5-lactone 6-phosphate + NADH + H+ (R10907, EC 1.1.1.363). Catalysed by glucose-6-phosphate 1-dehydrogenase: 128442212, 128442934.
2. D-Glucono-1,5-lactone 6-phosphate => 6-Phospho-D-gluconate. D-Glucono-1,5-lactone 6-phosphate + H2O <=> 6-Phospho-D-gluconate (R02035, EC 3.1.1.31). Catalysed by 6-phosphogluconolactonase: pgls (128458416); hexose-6-phosphate dehydrogenase: h6pd.
3. 6-Phospho-D-gluconate => D-Ribulose 5-phosphate. 6-Phospho-D-gluconate + NADP+ <=> D-Ribulose 5-phosphate + CO2 + NADPH + H+ (R01528, EC 1.1.1.44). Catalysed by 6-phosphogluconate dehydrogenase: pgd (128442544). Alternatively: 6-Phospho-D-gluconate + NAD+ <=> D-Ribulose 5-phosphate + CO2 + NADH + H+ (R10221, EC 1.1.1.343). Catalysed by 6-phosphogluconate dehydrogenase: pgd.
4. D-Ribulose 5-phosphate <=> D-Xylulose 5-phosphate (R01529, EC 5.1.3.1). Catalysed by ribulose-phosphate 3-epimerase: rpe (128455581).
5. From the product of step 3: D-Ribulose 5-phosphate <=> D-Ribose 5-phosphate. D-Ribose 5-phosphate <=> D-Ribulose 5-phosphate (R01056, EC 5.3.1.6). Catalysed by ribose 5-phosphate isomerase A: rpia (128450335).
6. D-Ribose 5-phosphate + D-Xylulose 5-phosphate <=> Sedoheptulose 7-phosphate + D-Glyceraldehyde 3-phosphate. Sedoheptulose 7-phosphate + D-Glyceraldehyde 3-phosphate <=> D-Ribose 5-phosphate + D-Xylulose 5-phosphate (R01641, EC 2.2.1.1). Catalysed by transketolase: 128442692, tktb (128443140), 128461478.
7. Sedoheptulose 7-phosphate + D-Glyceraldehyde 3-phosphate <=> D-Erythrose 4-phosphate + D-Fructose 6-phosphate (R08575, EC 2.2.1.2). Catalysed by transaldolase: taldo1 (128437410).
8. D-Erythrose 4-phosphate + D-Xylulose 5-phosphate <=> D-Fructose 6-phosphate + D-Glyceraldehyde 3-phosphate. D-Fructose 6-phosphate + D-Glyceraldehyde 3-phosphate <=> D-Erythrose 4-phosphate + D-Xylulose 5-phosphate (R01067, EC 2.2.1.1). Catalysed by transketolase: 128442692, tktb, 128461478.
9. D-Fructose 6-phosphate <=> alpha-D-Glucose 6-phosphate. alpha-D-Glucose 6-phosphate <=> D-Fructose 6-phosphate (R13199, EC 5.3.1.9). Catalysed by glucose-6-phosphate isomerase: gpib (128441361), gpia (128444898).
10. alpha-D-Glucose 6-phosphate <=> beta-D-Glucose 6-phosphate (R02739, EC 5.3.1.9). Catalysed by glucose-6-phosphate isomerase: gpib, gpia.

Glycolysis (Embden-Meyerhof pathway), glucose => pyruvate (module M00001, complete in this genome):
1. alpha-D-Glucose => alpha-D-Glucose 6-phosphate. ATP + alpha-D-Glucose <=> ADP + alpha-D-Glucose 6-phosphate (R01786, EC 2.7.1.1, 2.7.1.2). Catalysed by hexokinase: 128436926, hk2 (128438134), 128442060, hk1 (128442216), 128456808; glucokinase: gck (128438522). Alternatively: alpha-D-Glucose + ADP <=> alpha-D-Glucose 6-phosphate + AMP (R09085, EC 2.7.1.147). Catalysed by ADP-dependent glucokinase: adpgk2 (128442891), adpgk (128443945).
2. alpha-D-Glucose 6-phosphate <=> D-Fructose 6-phosphate. Reaction R13199 (gpib, gpia), as in step 9 of module M00004.
3. D-Fructose 6-phosphate => D-Fructose 1,6-bisphosphate. ATP + D-Fructose 6-phosphate <=> ADP + D-Fructose 1,6-bisphosphate (R00756, EC 2.7.1.11). Catalysed by 6-phosphofructokinase 1: pfkpa (128425565), 128442520, 128454808, pfkla (128455695), pfkmb (128457017).
4. D-Fructose 1,6-bisphosphate <=> Glycerone phosphate + D-Glyceraldehyde 3-phosphate (R01068, EC 4.1.2.13). Catalysed by fructose-bisphosphate aldolase, class I: 128426781, aldoca (128440192), aldob (128445912), aldocb (128456989).
5. Glycerone phosphate <=> D-Glyceraldehyde 3-phosphate. D-Glyceraldehyde 3-phosphate <=> Glycerone phosphate (R01015, EC 5.3.1.1). Catalysed by triosephosphate isomerase (TIM): tpi1b (128449835), 128462037.
6. D-Glyceraldehyde 3-phosphate <=> 3-Phospho-D-glyceroyl phosphate. D-Glyceraldehyde 3-phosphate + Orthophosphate + NAD+ <=> 3-Phospho-D-glyceroyl phosphate + NADH + H+ (R01061, EC 1.2.1.12). Catalysed by glyceraldehyde 3-phosphate dehydrogenase (phosphorylating): gapdh (128449841), 128462035.
7. 3-Phospho-D-glyceroyl phosphate <=> 3-Phospho-D-glycerate. ATP + 3-Phospho-D-glycerate <=> ADP + 3-Phospho-D-glyceroyl phosphate (R01512, EC 2.7.2.3). Catalysed by phosphoglycerate kinase: pgk1 (128457237).
8. 3-Phospho-D-glycerate <=> 2-Phospho-D-glycerate. 2-Phospho-D-glycerate <=> 3-Phospho-D-glycerate (R01518, EC 5.4.2.11). Catalysed by 2,3-bisphosphoglycerate-dependent phosphoglycerate mutase: pgam2 (128425318), pgam1b (128436736), 128453569.
9. 2-Phospho-D-glycerate <=> Phosphoenolpyruvate. 2-Phospho-D-glycerate <=> Phosphoenolpyruvate + H2O (R00658, EC 4.2.1.11). Catalysed by enolase 1/2/3: eno1a (128441898), 128449548, eno1b (128451068), 128462034; enolase 4: eno4 (128453894).
10. Phosphoenolpyruvate => Pyruvate. ATP + Pyruvate <=> ADP + Phosphoenolpyruvate (R00200, EC 2.7.1.40). Catalysed by pyruvate kinase: pkmb (128444566), pklr (128449984), pkma (128454488).

Citrate cycle, first carbon oxidation, oxaloacetate => 2-oxoglutarate (module M00010, complete in this genome):
1. Oxaloacetate + Acetyl-CoA <=> Citrate. Citrate + CoA <=> Acetyl-CoA + H2O + Oxaloacetate (R00351, EC 2.3.3.1). Catalysed by citrate synthase: cs (128442355).
2. Citrate => Isocitrate. Citrate <=> cis-Aconitate + H2O (R01325, EC 4.2.1.3). Catalysed by aconitate hydratase: aco2 (128426746), aco1 (128430263), 128458714. Then: Isocitrate <=> cis-Aconitate + H2O (R01900, EC 4.2.1.3). Catalysed by aconitate hydratase: aco2, aco1, 128458714. Alternatively: Citrate <=> Isocitrate (R01324, EC 4.2.1.3). Catalysed by aconitate hydratase: aco2, aco1, 128458714.
3. Isocitrate => 2-Oxoglutarate. Isocitrate + NADP+ <=> Oxalosuccinate + NADPH + H+ (R01899, EC 1.1.1.42). Catalysed by isocitrate dehydrogenase: idh2 (128444462), 128445681, idh1 (128456266). Then: Oxalosuccinate <=> 2-Oxoglutarate + CO2 (R00268, EC 1.1.1.42). Catalysed by isocitrate dehydrogenase: idh2, 128445681, idh1. Alternatively: Isocitrate + NADP+ <=> 2-Oxoglutarate + CO2 + NADPH + H+ (R00267, EC 1.1.1.42). Catalysed by isocitrate dehydrogenase: idh2, 128445681, idh1. Alternatively: Isocitrate + NAD+ <=> 2-Oxoglutarate + CO2 + NADH + H+ (R00709, EC 1.1.1.41). Catalysed by isocitrate dehydrogenase (NAD+): idh3g (128442839), idh3a (128444826), 128445456, idh3b (128455954).

Glycine cleavage system (module M00621, complete in this genome):
1. Glycine + Lipoylprotein <=> [Protein]-S8-aminomethyldihydrolipoyllysine + CO2 (R03425, EC 1.4.4.2). Catalysed by glycine cleavage system P protein (glycine dehydrogenase): gldc (128438256).
2. [Protein]-S8-aminomethyldihydrolipoyllysine + Tetrahydrofolate <=> Dihydrolipoylprotein + 5,10-Methylenetetrahydrofolate + Ammonia (R04125, EC 2.1.2.10). Catalysed by glycine cleavage system T protein (aminomethyltransferase): amt (128442238).
3. Dihydrolipoylprotein => Lipoylprotein. Dihydrolipoylprotein + NAD+ <=> Lipoylprotein + NADH + H+ (R03815, EC 1.8.1.4). Catalysed by dihydrolipoyl dehydrogenase: dldh (128444538).
4. From the substrate of step 2: Glycine + Tetrahydrofolate => Ammonia + 5,10-Methylenetetrahydrofolate. Glycine + Tetrahydrofolate + NAD+ <=> 5,10-Methylenetetrahydrofolate + Ammonia + CO2 + NADH + H+ (R01221, EC 1.4.1.27). Catalysed by glycine cleavage system P protein (glycine dehydrogenase): gldc; dihydrolipoyl dehydrogenase: dldh; glycine cleavage system T protein (aminomethyltransferase): amt; glycine cleavage system H protein: gcshb (128436516), 128444730.

Serine biosynthesis, glycerate-3P => serine (module M00020, complete in this genome):
1. 3-Phospho-D-glycerate => 3-Phosphonooxypyruvate. 3-Phospho-D-glycerate + NAD+ <=> 3-Phosphonooxypyruvate + NADH + H+ (R01513, EC 1.1.1.95). Catalysed by D-3-phosphoglycerate dehydrogenase / 2-oxoglutarate reductase: phgdh (128455772).
2. 3-Phosphonooxypyruvate => O-Phospho-L-serine. O-Phospho-L-serine + 2-Oxoglutarate <=> 3-Phosphonooxypyruvate + L-Glutamate (R04173, EC 2.6.1.52). Catalysed by phosphoserine aminotransferase: psat1 (128437848).
3. O-Phospho-L-serine => L-Serine. O-Phospho-L-serine + H2O <=> L-Serine + Orthophosphate (R00582, EC 3.1.3.3). Catalysed by phosphoserine phosphatase: psph (128439838).

Propanoyl-CoA metabolism, propanoyl-CoA => succinyl-CoA (module M00741, complete in this genome):
1. Propanoyl-CoA => (S)-Methylmalonyl-CoA. ATP + Propanoyl-CoA + HCO3- <=> ADP + Orthophosphate + (S)-Methylmalonyl-CoA (R01859, EC 6.4.1.3). Catalysed by propionyl-CoA carboxylase alpha subunit: pcca (128453333); propionyl-CoA carboxylase beta subunit: pccb (128450644).
2. (S)-Methylmalonyl-CoA => (R)-Methylmalonyl-CoA. (R)-Methylmalonyl-CoA <=> (S)-Methylmalonyl-CoA (R02765, EC 5.1.99.1). Catalysed by methylmalonyl-CoA/ethylmalonyl-CoA epimerase: mcee (128442116).
3. (R)-Methylmalonyl-CoA <=> Succinyl-CoA (R00833, EC 5.4.99.2). Catalysed by methylmalonyl-CoA mutase: mmut (128460012).

Reductive pentose phosphate cycle (Calvin cycle) (module M00165, partly present):
1. CO2 + D-Ribulose 1,5-bisphosphate => 3-Phospho-D-glycerate. Reaction R00024. No gene is listed for this step.
2. 3-Phospho-D-glycerate <=> 3-Phospho-D-glyceroyl phosphate. Reaction R01512 (pgk1), as in step 7 of module M00001.
3. 3-Phospho-D-glyceroyl phosphate <=> D-Glyceraldehyde 3-phosphate. Reaction R01061 (gapdh, 128462035), as in step 6 of module M00001.
4. D-Glyceraldehyde 3-phosphate <=> Glycerone phosphate. Reaction R01015 (tpi1b, 128462037), as in step 5 of module M00001.
5. D-Glyceraldehyde 3-phosphate + Glycerone phosphate <=> D-Fructose 1,6-bisphosphate. Reaction R01068 (128426781, aldoca, aldob, aldocb), as in step 4 of module M00001.
6. D-Fructose 1,6-bisphosphate => D-Fructose 6-phosphate. D-Fructose 1,6-bisphosphate + H2O <=> D-Fructose 6-phosphate + Orthophosphate (R00762, EC 3.1.3.11). Catalysed by fructose-1,6-bisphosphatase I: fbp1a (128438721), fbp2 (128438722), 128462338.
7. D-Fructose 6-phosphate + D-Glyceraldehyde 3-phosphate <=> D-Erythrose 4-phosphate + D-Xylulose 5-phosphate. Reaction R01067 (128442692, tktb, 128461478), as in step 8 of module M00004.
8. D-Erythrose 4-phosphate + Glycerone phosphate => Sedoheptulose 1,7-bisphosphate. Sedoheptulose 1,7-bisphosphate <=> Glycerone phosphate + D-Erythrose 4-phosphate (R01829, EC 4.1.2.13). Catalysed by fructose-bisphosphate aldolase, class I: 128426781, aldoca, aldob, aldocb.
9. From the product of step 7: D-Erythrose 4-phosphate + D-Fructose 6-phosphate <=> Sedoheptulose 7-phosphate + D-Glyceraldehyde 3-phosphate. Reaction R08575 (taldo1), as in step 7 of module M00004.
10. From the product of step 8: Sedoheptulose 1,7-bisphosphate => Sedoheptulose 7-phosphate. Reaction R01845. No gene is listed for this step.
11. Sedoheptulose 7-phosphate + D-Glyceraldehyde 3-phosphate <=> D-Ribose 5-phosphate + D-Xylulose 5-phosphate. Reaction R01641 (128442692, tktb, 128461478), as in step 6 of module M00004.
12. D-Ribose 5-phosphate <=> D-Ribulose 5-phosphate. Reaction R01056 (rpia), as in step 5 of module M00004.
13. From the product of step 11: D-Xylulose 5-phosphate <=> D-Ribulose 5-phosphate. Reaction R01529 (rpe), as in step 4 of module M00004.
14. D-Ribulose 5-phosphate => D-Ribulose 1,5-bisphosphate. Reaction R01523. No gene is listed for this step.

Citrate cycle (TCA cycle, Krebs cycle) (module M00009, partly present):
1. Acetyl-CoA + Oxaloacetate <=> Citrate. Reaction R00351 (cs), as in step 1 of module M00010.
2. Citrate => Isocitrate. Reaction R01325 (aco2, aco1, 128458714), as in step 2 of module M00010. Then: Reaction R01900 (aco2, aco1, 128458714), as in step 2 of module M00010. Alternatively: Reaction R01324 (aco2, aco1, 128458714), as in step 2 of module M00010.
3. Isocitrate => 2-Oxoglutarate. Reaction R01899 (idh2, 128445681, idh1), as in step 3 of module M00010. Then: Reaction R00268 (idh2, 128445681, idh1), as in step 3 of module M00010. Alternatively: Reaction R00267 (idh2, 128445681, idh1), as in step 3 of module M00010. Alternatively: Reaction R00709 (idh3g, idh3a, 128445456, idh3b), as in step 3 of module M00010.
4. 2-Oxoglutarate + Enzyme N6-(lipoyl)lysine => [Dihydrolipoyllysine-residue succinyltransferase] S-succinyldihydrolipoyllysine. 2-Oxoglutarate + Thiamin diphosphate <=> 3-Carboxy-1-hydroxypropyl-ThPP + CO2 (R00621, EC 1.2.4.2). Catalysed by 2-oxoglutarate dehydrogenase E1 component: ogdhb (128424833), ogdha (128438399), ogdhl (128453679). Then: 3-Carboxy-1-hydroxypropyl-ThPP + Enzyme N6-(lipoyl)lysine <=> [Dihydrolipoyllysine-residue succinyltransferase] S-succinyldihydrolipoyllysine + Thiamin diphosphate (R03316, EC 1.2.4.2). Catalysed by 2-oxoglutarate dehydrogenase E1 component: ogdhb, ogdha, ogdhl. Alternatively: 2-Oxoglutarate + Enzyme N6-(lipoyl)lysine <=> [Dihydrolipoyllysine-residue succinyltransferase] S-succinyldihydrolipoyllysine + CO2 (R01700, EC 1.2.4.2). Catalysed by 2-oxoglutarate dehydrogenase E1 component: ogdhb, ogdha, ogdhl.
5. [Dihydrolipoyllysine-residue succinyltransferase] S-succinyldihydrolipoyllysine => Succinyl-CoA + Enzyme N6-(dihydrolipoyl)lysine. Succinyl-CoA + Enzyme N6-(dihydrolipoyl)lysine <=> CoA + [Dihydrolipoyllysine-residue succinyltransferase] S-succinyldihydrolipoyllysine (R02570, EC 2.3.1.61). Catalysed by 2-oxoglutarate dehydrogenase E2 component (dihydrolipoamide succinyltransferase): dlst (128450875), 128460195.
6. Enzyme N6-(dihydrolipoyl)lysine => Enzyme N6-(lipoyl)lysine. Enzyme N6-(dihydrolipoyl)lysine + NAD+ <=> Enzyme N6-(lipoyl)lysine + NADH + H+ (R07618, EC 1.8.1.4). Catalysed by dihydrolipoyl dehydrogenase: dldh.
7. Succinyl-CoA <=> Succinate. GTP + Succinate + CoA <=> GDP + Orthophosphate + Succinyl-CoA (R00432, EC 6.2.1.4). Catalysed by succinyl-CoA synthetase alpha subunit: suclg1 (128435516); succinyl-CoA synthetase beta subunit: sucla2 (128455860), suclg2 (128458019). Alternatively: ITP + Succinate + CoA <=> IDP + Orthophosphate + Succinyl-CoA (R00727, EC 6.2.1.4). Catalysed by succinyl-CoA synthetase alpha subunit: suclg1; succinyl-CoA synthetase beta subunit: sucla2, suclg2.
8. Succinate <=> Fumarate. Quinone + Succinate <=> Hydroquinone + Fumarate (R02164, EC 1.3.5.1). Catalysed by succinate dehydrogenase (ubiquinone) flavoprotein subunit: sdha (128449113); succinate dehydrogenase (ubiquinone) iron-sulfur subunit: 128442104, sdhb (128451677); succinate dehydrogenase (ubiquinone) membrane anchor subunit: sdhdb (128439604).
9. Fumarate <=> (S)-Malate. (S)-Malate <=> Fumarate + H2O (R01082, EC 4.2.1.2). Catalysed by fumarate hydratase, class II: fh (128447872).
10. (S)-Malate <=> Oxaloacetate. (S)-Malate + NAD+ <=> Oxaloacetate + NADH + H+ (R00342, EC 1.1.1.37). Catalysed by malate dehydrogenase: 128430138, 128453522; malate dehydrogenase: mdh2 (128449030).

Photorespiration (module M00532, partly present):
1. D-Ribulose 1,5-bisphosphate => 2-Phosphoglycolate + 3-Phospho-D-glycerate. Reaction R03140. No gene is listed for this step.
2. 2-Phosphoglycolate => Glycolate. 2-Phosphoglycolate + H2O <=> Glycolate + Orthophosphate (R01334, EC 3.1.3.18). Catalysed by phosphoglycolate phosphatase: pgp (128426664).
3. Glycolate + Oxygen <=> Glyoxylate + Hydrogen peroxide (R00475, EC 1.1.3.15). Catalysed by (S)-2-hydroxy-acid oxidase: hao2 (128455961), hao1 (128458983).
4. Hydrogen peroxide => Oxygen. 2 Hydrogen peroxide <=> Oxygen + 2 H2O (R00009, EC 1.11.1.6). Catalysed by catalase: cat (128444062).
5. From the product of step 3: Glyoxylate + L-Glutamate => 2-Oxoglutarate + Glycine. Glycine + 2-Oxoglutarate <=> Glyoxylate + L-Glutamate (R00372, EC 2.6.1.44). Catalysed by alanine-glyoxylate transaminase / (R)-3-amino-2-methylpropionate-pyruvate transaminase: agxt2 (128425008); alanine-glyoxylate transaminase / serine-glyoxylate transaminase / serine-pyruvate transaminase: agxta (128447988), agxtb (128454116).
Alternative to step 5: Glyoxylate => Glycine. L-Alanine + Glyoxylate <=> Pyruvate + Glycine (R00369, EC 2.6.1.44). Catalysed by alanine-glyoxylate transaminase / (R)-3-amino-2-methylpropionate-pyruvate transaminase: agxt2; alanine-glyoxylate transaminase / serine-glyoxylate transaminase / serine-pyruvate transaminase: agxta, agxtb.
6. Glycine => L-Serine. 5,10-Methylenetetrahydrofolate + Glycine + H2O <=> Tetrahydrofolate + L-Serine (R00945, EC 2.1.2.1). Catalysed by glycine hydroxymethyltransferase: 128442509, shmt2 (128453076), shmt1 (128458435).
7. L-Serine + Glyoxylate <=> Hydroxypyruvate + Glycine (R00588, EC 2.6.1.45). Catalysed by alanine-glyoxylate transaminase / serine-glyoxylate transaminase / serine-pyruvate transaminase: agxta, agxtb.
8. Hydroxypyruvate => D-Glycerate. Reaction R01388 or R01392. No gene is listed for this step.
9. D-Glycerate => 3-Phospho-D-glycerate. Reaction R01514. No gene is listed for this step.
10. From the product of step 7: Glycine => Ammonia. Reaction R01221 (gldc, dldh, amt, gcshb, 128444730), as in step 4 of module M00621.

Malonate semialdehyde pathway, propanoyl-CoA => acetyl-CoA (module M00013, partly present):
1. Propanoyl-CoA => Propenoyl-CoA. Electron-transferring flavoprotein + Propanoyl-CoA <=> Reduced electron-transferring flavoprotein + Propenoyl-CoA (R04432, EC 1.3.8.1). Catalysed by butyryl-CoA dehydrogenase: acads (128424729). Alternatively: Propanoyl-CoA + Oxygen <=> Propenoyl-CoA + Hydrogen peroxide (R12356, EC 1.3.3.6). Catalysed by acyl-CoA oxidase: acox3 (128429927), acox1 (128435212).
2. Propenoyl-CoA => 3-Hydroxypropionyl-CoA. 3-Hydroxypropionyl-CoA <=> Propenoyl-CoA + H2O (R03045, EC 4.2.1.17). Catalysed by enoyl-CoA hydratase: echs1 (128453208).
3. 3-Hydroxypropionyl-CoA => 3-Hydroxypropanoate. 3-Hydroxypropanoate + CoA <=> 3-Hydroxypropionyl-CoA + H2O (R03158, EC 3.1.2.4). Catalysed by 3-hydroxyisobutyryl-CoA hydrolase: hibch (128456148).
4. 3-Hydroxypropanoate => 3-Oxopropanoate. Reaction R01608. No gene is listed for this step.
5. 3-Oxopropanoate => Acetyl-CoA. 3-Oxopropanoate + CoA + NAD+ <=> Acetyl-CoA + CO2 + NADH + H+ (R00705, EC 1.2.1.18, 1.2.1.27). Catalysed by malonate-semialdehyde dehydrogenase (acetylating) / methylmalonate-semialdehyde dehydrogenase: aldh6a1 (128451169), 128460385. Alternatively: 3-Oxopropanoate + CoA + NADP+ <=> Acetyl-CoA + CO2 + NADPH + H+ (R00706, EC 1.2.1.18). Catalysed by malonate-semialdehyde dehydrogenase (acetylating) / methylmalonate-semialdehyde dehydrogenase: aldh6a1, 128460385.

C4-dicarboxylic acid cycle, NAD - malic enzyme type (module M00171, partly present):
1. Phosphoenolpyruvate => Oxaloacetate. Reaction R00345. No gene is listed for this step.
2. Oxaloacetate <=> L-Aspartate. L-Aspartate + 2-Oxoglutarate <=> Oxaloacetate + L-Glutamate (R00355, EC 2.6.1.1). Catalysed by aspartate aminotransferase, cytoplasmic: 128436946, got1l1 (128437982), got1 (128453544); aspartate aminotransferase, mitochondrial: got2b (128438954).
3. L-Aspartate <=> Oxaloacetate. Reaction R00355 (128436946, got1l1, got1, got2b), as in step 2 of module M00171.
4. Oxaloacetate <=> (S)-Malate. Reaction R00342 (128430138, 128453522, mdh2), as in step 10 of module M00009.
5. (S)-Malate <=> Pyruvate. (S)-Malate + NAD+ <=> Pyruvate + CO2 + NADH + H+ (R00214, EC 1.1.1.38). Catalysed by malate dehydrogenase (oxaloacetate-decarboxylating): me2 (128438568).
6. Pyruvate <=> L-Alanine. L-Alanine + 2-Oxoglutarate <=> Pyruvate + L-Glutamate (R00258, EC 2.6.1.2). Catalysed by alanine transaminase: si:ch211-217a12.1 (128425475), 128454086, gpt (128455281).
7. L-Alanine <=> Pyruvate. Reaction R00258 (si:ch211-217a12.1, 128454086, gpt), as in step 6 of module M00171.
8. Pyruvate => Phosphoenolpyruvate. Reaction R00206. No gene is listed for this step.

Further reactions:
Crotonoyl-CoA <=> (S)-3-Hydroxybutanoyl-CoA. (S)-3-Hydroxybutanoyl-CoA <=> Crotonoyl-CoA + H2O (R03026, EC 4.2.1.17). Catalysed by enoyl-CoA hydratase: echs1.
Acetoacetyl-CoA <=> Acetyl-CoA. 2 Acetyl-CoA <=> CoA + Acetoacetyl-CoA (R00238, EC 2.3.1.9). Catalysed by acetyl-CoA C-acetyltransferase: acat1 (128457527), acat2 (128460239).
(2S)-Ethylmalonyl-CoA <=> (2R)-Ethylmalonyl-CoA (R09979, EC 5.1.99.1). Catalysed by methylmalonyl-CoA/ethylmalonyl-CoA epimerase: mcee.
Pyruvate => Oxaloacetate. ATP + Pyruvate + HCO3- <=> ADP + Orthophosphate + Oxaloacetate (R00344, EC 6.4.1.1). Catalysed by pyruvate carboxylase: pcxb (128430500).
D-Glycerate => 2-Phospho-D-glycerate. D-Glycerate + ATP <=> 2-Phospho-D-glycerate + ADP (R08572, EC 2.7.1.165). Catalysed by glycerate 2-kinase: glyctk (128451009).
Acetate => Acetyl-CoA. ATP + Acetate + CoA <=> AMP + Diphosphate + Acetyl-CoA (R00235, EC 6.2.1.1). Catalysed by acetyl-CoA synthetase: acss2 (128442039), acss2l (128454256), acss1 (128460200).
Glycerone => Glycerone phosphate. ATP + Glycerone <=> ADP + Glycerone phosphate (R01011, EC 2.7.1.29). Catalysed by triose/dihydroxyacetone kinase / FAD-AMP lyase (cyclizing): tkfc (128429768).
(S)-Malate <=> Pyruvate + CO2. (S)-Malate + NADP+ <=> Pyruvate + CO2 + NADPH + H+ (R00216, EC 1.1.1.40). Catalysed by malate dehydrogenase (oxaloacetate-decarboxylating)(NADP+): me1 (128450019), 128455677, 128455682.
D-Ribose 5-phosphate <=> 5-Phospho-alpha-D-ribose 1-diphosphate. ATP + D-Ribose 5-phosphate <=> AMP + 5-Phospho-alpha-D-ribose 1-diphosphate (R01049, EC 2.7.6.1). Catalysed by ribose-phosphate pyrophosphokinase: 128430883, prps1b (128446296).
2-Oxoglutarate <=> L-Glutamate. L-Glutamate + NADP+ + H2O <=> 2-Oxoglutarate + Ammonia + NADPH + H+ (R00248, EC 1.4.1.3). Catalysed by glutamate dehydrogenase (NAD(P)+): glud1b (128426400), 128453015.
Pyruvate => Acetyl-CoA. Pyruvate + CoA + NAD+ <=> Acetyl-CoA + CO2 + NADH + H+ (R00209, EC 1.2.1.104). Catalysed by pyruvate dehydrogenase E1 component subunit alpha: pdha1b (128426097), pdha1a (128457106); pyruvate dehydrogenase E1 component subunit beta: pdhb (128447532); dihydrolipoyl dehydrogenase: dldh; pyruvate dehydrogenase E2 component (dihydrolipoyllysine-residue acetyltransferase): dlat (128457307).
Butanoyl-CoA => Crotonoyl-CoA. Butanoyl-CoA + FAD <=> FADH2 + Crotonoyl-CoA (R01175, EC 1.3.3.6, 1.3.8.1). Catalysed by acyl-CoA oxidase: acox3, acox1; butyryl-CoA dehydrogenase: acads.
2-Oxoglutarate => Succinyl-CoA. 2-Oxoglutarate + CoA + NAD+ <=> Succinyl-CoA + CO2 + NADH + H+ (R08549, EC 1.2.1.105). Catalysed by 2-oxoglutarate dehydrogenase E1 component: ogdhb, ogdha, ogdhl; dihydrolipoyl dehydrogenase: dldh; 2-oxoglutarate dehydrogenase E2 component (dihydrolipoamide succinyltransferase): dlst, 128460195.
alpha-D-Glucose 6-phosphate <=> beta-D-Fructose 6-phosphate (R02740, EC 5.3.1.9). Catalysed by glucose-6-phosphate isomerase: gpib, gpia.
L-Serine => Ammonia + Pyruvate. L-Serine <=> Pyruvate + Ammonia (R00220, EC 4.3.1.17, 4.3.1.19). Catalysed by threonine dehydratase: 128453851; L-serine/L-threonine ammonia-lyase: 128438836, sdsl (128451104).
Ammonia => Carbamoyl phosphate. 2 ATP + Ammonia + CO2 + H2O <=> 2 ADP + Orthophosphate + Carbamoyl phosphate (R00149, EC 6.3.4.16). Catalysed by carbamoyl-phosphate synthase (ammonia): cps1 (128456322).
D-Gluconic acid => 6-Phospho-D-gluconate. ATP + D-Gluconic acid <=> ADP + 6-Phospho-D-gluconate (R01737, EC 2.7.1.12). Catalysed by gluconokinase: 128438784.
Formaldehyde => Formate. S-Formylglutathione + H2O <=> Formate + Glutathione (R00527, EC 3.1.2.12). Catalysed by S-formylglutathione hydrolase: esd (128456354).
Formaldehyde => Formate. S-(Hydroxymethyl)glutathione + NAD+ <=> S-Formylglutathione + NADH + H+ (R06983, EC 1.1.1.284). Catalysed by S-(hydroxymethyl)glutathione dehydrogenase / alcohol dehydrogenase: 128446143, 128450433, 128450526.
D-Glucono-1,5-lactone => D-Gluconic acid. D-Glucono-1,5-lactone + H2O <=> D-Gluconic acid (R01519, EC 3.1.1.17). Catalysed by gluconolactonase: rgn (128431058).

Modules complete in this genome:
Serine biosynthesis, glycerate-3P => serine (M00020)
Citrate cycle, first carbon oxidation, oxaloacetate => 2-oxoglutarate (M00010)
Glycolysis, core module involving three-carbon compounds (M00002)
Pentose phosphate pathway (Pentose phosphate cycle) (M00004)
PRPP biosynthesis, ribose-5P => PRPP (M00005)
Pentose phosphate pathway, oxidative phase, glucose-6P => ribulose-5P (M00006)
Glycolysis (Embden-Meyerhof pathway), glucose => pyruvate (M00001)
Pentose phosphate pathway, non-oxidative phase, fructose-6P => ribose-5P (M00007)
Propanoyl-CoA metabolism, propanoyl-CoA => succinyl-CoA (M00741)
Glycine cleavage system (M00621)
Pyruvate oxidation, pyruvate => acetyl-CoA (M00307)
